D-Glutamine and D-glutamate metabolism in Chlamydophila pneumoniae J138
Subsystem of Path2Models BMID000000141010, a genome-scale metabolic model of Chlamydophila pneumoniae J138. It holds 6 reactions and 5 genes.
The model assigns no subsystems; reactions are grouped by the KEGG pathway of their KEGG reaction, so a group may be only a fragment of its pathway. Arrows are two-way because the pipeline did not curate directions.

- H(+) + ADP + phosphate + UDP-N-acetylmuramoyl-L-alanyl-D-glutamate(4-) ⇌ UDP-N-acetylmuramoyl-L-alaninate(3-) + ATP + D-glutamate in the intracellular. UDP-N-acetylmuramoyl-L-alanine:D-glutamate ligase(ADP-forming) (EC 6.3.2.9), encoded by CPj0901 or MetaCyc_GH8N_934_MONOMER. KEGG R02783.
- L-glutamate ⇌ D-glutamate in the intracellular. glutamate racemase (EC 5.1.1.3), no gene assigned. KEGG R00260.
- H(+) + UDP-N-acetylmuramoyl-L-alaninate(3-) + ADP + phosphate ⇌ ATP + L-alanine zwitterion + UDP-N-acetyl-alpha-D-muramate in the intracellular. UDP-N-acetylmuramate:L-alanine ligase (ADP-forming) (EC 6.3.2.8), encoded by CPj0905 or MetaCyc_GH8N_938_MONOMER. KEGG R03193.
- H2O + L-glutamine zwitterion ⇌ NH4(+) + L-glutamate in the intracellular. L-Glutamine amidohydrolase (EC 1.4.1.13, 1.4.7.1, 3.5.1.2, 3.5.1.38, 4.3.3.6, 6.3.5.4, 6.3.5.5), no gene assigned. KEGG R00256.
- H2O + NAD(+) + L-glutamate ⇌ H(+) + NADH(2-) + NH4(+) + 2-oxoglutarate in the intracellular. L-glutamate:NAD+ oxidoreductase (deaminating) (EC 1.4.1.2, 1.4.1.3, 1.4.1.4), encoded by CPj0740. KEGG R00243.
- H2O + NADP(+) + L-glutamate ⇌ H(+) + NH4(+) + 2-oxoglutarate + NADPH in the intracellular. L-Glutamate:NADP+ oxidoreductase (deaminating) (EC 1.4.1.13, 1.4.1.2, 1.4.1.3, 1.4.1.4), encoded by CPj0740. KEGG R00248.

Genes: CPj0905, MetaCyc_GH8N_938_MONOMER, CPj0901, MetaCyc_GH8N_934_MONOMER, CPj0740